AGORA2 Staphylococcus aureus M0035: Reactions with no subsystem
Organism: Staphylococcus aureus M0035
13 reactions and 19 genes.

reaction | equation | compartment | EC | gene rule | PMID
ATP synthase (four protons for one ATP) | ADP [cytosol] + 4 H+ [extracellular space] + phosphate [cytosol] => ATP [cytosol] + H2O [cytosol] + 3 H+ [cytosol] | several | 3.6.3.14 | unknown gene and SWG_RS12205 and unknown gene and SWG_RS12215 and unknown gene and SWG_RS12225 and unknown gene and SWG_RS12210 and SWG_RS12220 | -
cytochrome oxidase bd (ubiquinol-8: 2 protons) | 2 H+ [cytosol] + 0.5 O2 [cytosol] + Ubiquinol-8 [cytosol] => H2O [cytosol] + 2 H+ [extracellular space] + Ubiquinone-8 [cytosol] | several | 1.10.3.14 | 1157006.3.544.peg or 1157006.3.545.peg | -
hydrogenase (ubiquinone-8: 2 protons) | Hydrogen [cytosol] + 2 H+ [cytosol] + Ubiquinone-8 [cytosol] => 2 H+ [extracellular space] + Ubiquinol-8 [cytosol] | several | 1.12.99.6 | unknown genes and SWG_RS06845 and unknown gene | -
NADH dehydrogenase (ubiquinone-8 ) | H+ + NADH + Ubiquinone-8 => NAD+ + Ubiquinol-8 | cytosol | 1.6.5.3 | (SWG_RS06120 or SWG_RS06135) or SWG_RS17205 | -
Nitrate reductase (Ubiquinol-8) | 2 H+ [cytosol] + Nitrate [cytosol] + Ubiquinol-8 [cytosol] => H2O [cytosol] + 2 H+ [extracellular space] + Nitrite [cytosol] + Ubiquinone-8 [cytosol] | several | 1.7.99.4 | 1157006.3.1896_3.peg or 1157006.3.1897_4.peg or 1157006.3.1898_2.peg or 1157006.3.1899_1.peg | -
Cytochrome oxidase, proton pump (Menaquinol) | 4 H+ [cytosol] + Menaquinol 8 [cytosol] + 0.5 O2 [cytosol] => H2O [cytosol] + 4 H+ [extracellular space] + Menaquinone 8 [cytosol] | several | 1.10.3.12 | 1157006.3.516_10.peg or 1157006.3.517_9.peg or 1157006.3.518_11.peg or 1157006.3.519_12.peg | -
NADH dehydrogenase (menaquinone-8 & 0 protons) | H+ + Menaquinone 8 + NADH => Menaquinol 8 + NAD+ | cytosol | 1.6.5.3 | (SWG_RS06120 or SWG_RS06135) or SWG_RS17205 | -
cytochrome oxidase bd (menaquinol-8: 2 protons) | 2 H+ [cytosol] + Menaquinol 8 [cytosol] + 0.5 O2 [cytosol] => H2O [cytosol] + 2 H+ [extracellular space] + Menaquinone 8 [cytosol] | several | 1.10.3.12 | 1157006.3.544.peg or 1157006.3.545.peg | -
bio1 | 0.0030965 10-Formyltetrahydrofolate + 0.0030965 2-Demethylmenaquinone 8 + 0.0030965 5-Methyltetrahydrofolate + 0.0030965 acyl carrier protein + 0.025011 Peptidoglycan polymer (n subunits) + 0.0030965 Adenosylcobalamin + 0.42793 L-alanine + 0.0030965 S-Adenosyl-L-methionine + 0.2467 L-arginine + 0.20083 L-asparagine + 0.20083 L-aspartate + 40.1102 ATP + 0.0030965 calcium(2+) + 0.0030965 Chloride + 0.010648 cardiolipin (tetraoctadecanoyl, n-C18:0) + 0.010648 cardiolipin (14-methyl-hexadecanoyl, anteiso-C17) + 0.010648 cardiolipin (15-methyl-hexadecanoyl, iso-C17) + 0.0030965 CoA + 0.0030965 Co2+ + 0.084104 CTP + 0.0030965 Cu2+ + 0.076147 L-cysteine + 0.021472 dATP + 0.010575 dCTP + 0.010575 dGTP + DNA replication + 0.021472 dTTP + 0.0030965 FAD + 0.0030965 Fe2+ + 0.0030965 Fe3+ + 0.21909 L-glutamine + 0.21909 L-glutamate + 0.50987 Glycine + 0.001806 glycerol teichoic acid (n=45), linked, unsubstituted + 0.001806 glycerol teichoic acid (n=45), linked, D-ala substituted + 0.001806 glycerol teichoic acid (n=45), linked, glucose substituted + 0.0030965 Reduced glutathione + 0.13541 GTP + 35.5403 H2O + 0.079264 L-histidine + 0.2418 L-isoleucine + 0.0030965 potassium + 0.37539 L-leucine + 0.28544 L-lysine + 0.1278 L-methionine + 0.0030965 magnesium + 0.0030965 Mn2+ + 0.0030965 Menaquinone 8 + 0.0030965 NAD+ + 0.0030965 NADP+ + 0.010648 phosphatidylethanolamine (dioctadecanoyl, n-C18:0) + 0.010648 Phosphatidylethanolamine (14-methyl-hexadecanoyl, anteiso-C17) + 0.010648 Phosphatidylethanolamine (15-methyl-hexadecanoyl, iso-C17) + 0.010648 Phosphatidylglycerol (dioctadecanoyl, n-C18:0) + 0.010648 Phosphatidylglycerol (14-methyl-hexadecanoyl, anteiso-C17) + 0.010648 Phosphatidylglycerol (15-methyl-hexadecanoyl, iso-C17) + 0.15452 L-phenylalanine + 0.0030965 Protoheme + 0.18435 L-proline + Protein biosynthesis + 0.0030965 Putrescine + 0.0030965 Pyridoxal 5-phosphate + 0.0030965 Ubiquinone-8 + 0.0030965 Riboflavin + RNA transcription + 0.17946 L-serine + 0.0030965 Siroheme + 0.0030965 sulfate + 0.0030965 Spermidine + 0.001885 minor teichoic acid (acetylgalactosamine glucose phosphate, n=30) + 0.001806 teichuronic acid (GlcA + GalNac, 45 repeating unit) + 0.0030965 5,6,7,8-Tetrahydrofolate + 0.0030965 Thiamine diphosphate + 0.21107 L-threonine + 0.047202 L-tryptophan + 0.12068 L-tyrosine + 0.025011 Undecaprenyl diphosphate + 0.001806 UDP-D-glucuronate + 0.090832 UTP + 0.35223 L-valine + 0.0030965 Zinc => 0.025011 Peptidoglycan polymer (n-1 subunits) + 40 ADP + 0.0030965 apoprotein + Produced biomass + 0.0030965 Cobinamide + 0.0030965 5,6-Dimethylbenzimidazole + 40 H+ + 39.9969 phosphate + 0.48461 Diphosphate | cytosol | - | - | -
Nitrate reductase (Menaquinol-8) | 2 H+ [cytosol] + Menaquinol 8 [cytosol] + Nitrate [cytosol] => H2O [cytosol] + 2 H+ [extracellular space] + Menaquinone 8 [cytosol] + Nitrite [cytosol] | several | 1.7.99.4 | 1157006.3.1896_3.peg or 1157006.3.1897_4.peg or 1157006.3.1898_2.peg or 1157006.3.1899_1.peg | -
Trimethylamine N-oxide reductase (menaquinol 8) | H+ + Menaquinol 8 + Trimethylamine N-oxide => H2O + Menaquinone 8 + trimethylamine | cytosol | 1.6.6.9 | - | -
NADH dehydrogenase (demethylmenaquinone-8 & 0 protons) | 2-Demethylmenaquinone 8 + H+ + NADH => 2-Demethylmenaquinol 8 + NAD+ | cytosol | 1.6.5.3 | (SWG_RS06120 or SWG_RS06135) or SWG_RS17205 | -
Trimethylamine N-oxide reductase (demethylmenaquinol 8) | 2-Demethylmenaquinol 8 + H+ + Trimethylamine N-oxide => 2-Demethylmenaquinone 8 + H2O + trimethylamine | cytosol | 1.6.6.9 | - | -

Genes: SWG_RS12205, SWG_RS12215, SWG_RS12225, SWG_RS12210, SWG_RS12220, 1157006.3.516_10.peg, 1157006.3.517_9.peg, 1157006.3.518_11.peg, 1157006.3.519_12.peg, 1157006.3.544.peg, 1157006.3.545.peg, SWG_RS06845, SWG_RS06120, SWG_RS06135, SWG_RS17205, 1157006.3.1896_3.peg, 1157006.3.1897_4.peg, 1157006.3.1898_2.peg, 1157006.3.1899_1.peg